One subsystem of Path2Models BMID000000141816, a genome-scale metabolic model of Streptococcus suis (strain P1/7): 3 reactions and 2 genes.
The model assigns no subsystems; reactions are grouped by the KEGG pathway of their KEGG reaction, so a group may be only a fragment of its pathway. Arrows are two-way because the pipeline did not curate directions.

reaction | equation | compartment | EC | gene rule | PMID
R07809_c | H2O + MNXM9280 <=> N-acetyl-D-galactosamine + MNXM9325 | intracellular | 3.2.1.52 | SSU0587 | -
R07810_c | H2O + MNXM7904 <=> N-acetyl-D-galactosamine + MNXM9325 | intracellular | 3.2.1.52 | SSU0587 | -
MNXR17580_i | H2O + MNXM9339 <=> D-glucopyranuronate + MNXM9322 | intracellular | 3.2.1.31 | SSU1006 | -

Subsystem: Glycosaminoglycan degradation